NL_bin_38_pep (JianfengLiu1/Biohydrogen_GEMs_iMeta): Mannan Metabolism
Organism: an organism or community that the file does not name
7 reactions and 1 gene.
The model file names no subsystems; reactions are grouped by the subsystem or pathway that their identifiers have in BiGG, VMH, KEGG or MetaCyc, so a group may be only a fragment of its pathway.

- Galactomannan(n=4 repeat units mannose, alpha-1,4 man) + 3 H2O => D-Galactose + 3 D-Mannose in the cytosol. Hydrolysis of galactomannan, encoded by NL_bin_38_GM001518. MetaNetX MNXR99988.
- Galactomannan(n=6 repeat units mannose, alpha-1,4 man) + 5 H2O => 2 D-Galactose + 4 D-Mannose in the cytosol. Hydrolysis of galactomannan, encoded by NL_bin_38_GM001518. MetaNetX MNXR99990.
- Glucomannan (n=4 repeat units, glc beta-1,4 man) + 3 H2O => D-Glucose + 3 D-Mannose in the cytosol. Hydrolysis of glucomannan, encoded by NL_bin_38_GM001518. MetaNetX MNXR100181.
- Glucomannan (n=6 repeat units, glc beta-1,4 man) + 5 H2O => 2 D-Glucose + 4 D-Mannose in the cytosol. Hydrolysis of glucomannan, encoded by NL_bin_38_GM001518. MetaNetX MNXR100183.
- H2O + Mannotetraose => D-Mannose + Mannotriose (beta-1,4) in the cytosol. Mannase, encoded by NL_bin_38_GM001518. MetaNetX MNXR101388.
- H2O + Mannotriose (beta-1,4) => D-Mannose + Mannobiose (beta-1,4) in the cytosol. Mannase, encoded by NL_bin_38_GM001518. MetaNetX MNXR101387.
- H2O + Mannobiose (beta-1,4) => 2 D-Mannose in the cytosol. Mannase, encoded by NL_bin_38_GM001518. MetaNetX MNXR101386.